One subsystem of Path2Models BMID000000141516, a genome-scale metabolic model of Kocuria rhizophila (strain ATCC 9341 / DSM 348 / NBRC 103217 / DC2201): 17 reactions and 25 genes.
The model assigns no subsystems; reactions are grouped by the KEGG pathway of their KEGG reaction, so a group may be only a fragment of its pathway. Arrows are two-way because the pipeline did not curate directions.

reaction | equation | compartment | EC | gene rule | PMID
D-fructose-1,6-bisphosphate D-glyceraldehyde-3-phosphate-lyase (glycerone-phosphate-forming) | D-fructofuranose 1,6-bisphosphate(4-) <-> D-glyceraldehyde 3-phosphate + glycerone phosphate | intracellular | 4.1.2.13 | KRH_01940 or MetaCyc_GJ8F_199_MONOMER | -
D-glyceraldehyde-3-phosphate aldose-ketose-isomerase | glycerone phosphate <-> D-glyceraldehyde 3-phosphate | intracellular | 5.3.1.1 | KRH_12120 or MetaCyc_GJ8F_1244_MONOMER | -
D-Fructose 1-phosphate D-glyceraldehyde-3-phosphate-lyase | D-glyceraldehyde + glycerone phosphate <-> D-fructofuranose 1-phosphate(2-) | intracellular | 4.1.2.13 | KRH_01940 or MetaCyc_GJ8F_199_MONOMER | -
Protein-N(pai)-phosphohistidine:sugar N(pai)-phosphotransferase | 2 H(+) + Protein histidine + D-fructofuranose 1-phosphate(2-) <-> beta-D-fructofuranose + Protein N(pi)-phospho-L-histidine | intracellular | 2.7.1.69 | KRH_18470 | -
ATP:D-fructose 6-phosphotransferase | H(+) + ADP + beta-D-fructofuranose 6-phosphate(2-) <-> beta-D-fructofuranose + ATP | intracellular | 2.7.1.1, 2.7.1.4 | KRH_19710 or MetaCyc_GJ8F_2024_MONOMER | -
ATP:D-fructose 1-phosphotransferase | H(+) + ADP + D-fructofuranose 1-phosphate(2-) <-> beta-D-fructofuranose + ATP | intracellular | 2.7.1.3 | KRH_18470 | -
ATP:D-fructose-1-phosphate 6-phosphotransferase | H(+) + D-fructofuranose 1,6-bisphosphate(4-) + ADP <-> ATP + D-fructofuranose 1-phosphate(2-) | intracellular | 2.7.1.56 | KRH_18480 or KRH_22190 or MetaCyc_GJ8F_1893_MONOMER | -
ATP:D-fructose-6-phosphate 1-phosphotransferase | H(+) + D-fructofuranose 1,6-bisphosphate(4-) + ADP <-> ATP + beta-D-fructofuranose 6-phosphate(2-) | intracellular | 2.7.1.11 | KRH_05770 or KRH_17560 or MetaCyc_GJ8F_590_MONOMER | -
D-Fructose-1,6-bisphosphate 1-phosphohydrolase | H2O + D-fructofuranose 1,6-bisphosphate(4-) <-> beta-D-fructofuranose 6-phosphate(2-) + phosphate | intracellular | 3.1.3.11 | KRH_17560 or KRH_05770 or MetaCyc_GJ8F_1799_MONOMER | -
D-mannose-6-phosphate aldose-ketose-isomerase | beta-D-fructofuranose 6-phosphate(2-) <-> D-mannopyranose 6-phosphate(2-) | intracellular | 5.3.1.8 | KRH_03300 or MetaCyc_GJ8F_338_MONOMER | -
D-mannose 6-phosphate 1,6-phosphomutase | alpha-D-mannose 1-phosphate(2-) <-> D-mannopyranose 6-phosphate(2-) | intracellular | 5.4.2.8 | KRH_03290 or KRH_18890 or MetaCyc_GJ8F_337_MONOMER | -
diphosphate:D-fructose-6-phosphate 1-phosphotransferase | H(+) + D-fructofuranose 1,6-bisphosphate(4-) + phosphate <-> diphosphate(3-) + beta-D-fructofuranose 6-phosphate(2-) | intracellular | 2.7.1.90 | KRH_05770 or KRH_17560 or MetaCyc_GJ8F_590_MONOMER | -
GTP:alpha-D-mannose-1-phosphate guanylyltransferase | H(+) + GTP + alpha-D-mannose 1-phosphate(2-) <-> diphosphate(3-) + GDP-alpha-D-mannose | intracellular | 2.7.7.13 | KRH_17890 or MetaCyc_GJ8F_1833_MONOMER | -
GDP-mannose 4,6-hydro-lyase (GDP-4-dehydro-6-deoxy-D-mannose-forming) | H2O + GDP-4-dehydro-6-deoxy-alpha-D-mannose(2-) <-> GDP-alpha-D-mannose | intracellular | 4.2.1.47 | KRH_20460 or MetaCyc_GJ8F_2100_MONOMER | -
GDP:D-mannose-1-phosphate guanylyltransferase | H(+) + GDP-alpha-D-mannose + phosphate <-> H(+) + GDP(2-) + alpha-D-mannose 1-phosphate(2-) | intracellular | 2.7.7.22 | KRH_17890 or MetaCyc_GJ8F_1833_MONOMER | -
GDP-L-fucose:NADP+ 4-oxidoreductase (3,5-epimerizing) | H(+) + GDP-4-dehydro-6-deoxy-alpha-D-mannose(2-) + NADPH <-> GDP-beta-L-fucose(2-) + NADP(+) | intracellular | 1.1.1.271 | KRH_20470 or MetaCyc_GJ8F_2101_MONOMER | -
R02438 | L-rhamnofuranose <-> L-rhamnopyranose | intracellular | - | - | -

Genes: KRH_01940, MetaCyc_GJ8F_199_MONOMER, KRH_12120, MetaCyc_GJ8F_1244_MONOMER, KRH_05770, KRH_17560, MetaCyc_GJ8F_590_MONOMER, MetaCyc_GJ8F_1799_MONOMER, KRH_18470, KRH_19710, MetaCyc_GJ8F_2024_MONOMER, KRH_03300, MetaCyc_GJ8F_338_MONOMER, KRH_03290, KRH_18890, MetaCyc_GJ8F_337_MONOMER, KRH_20470, MetaCyc_GJ8F_2101_MONOMER, KRH_20460, MetaCyc_GJ8F_2100_MONOMER, KRH_17890, MetaCyc_GJ8F_1833_MONOMER, KRH_18480, KRH_22190, MetaCyc_GJ8F_1893_MONOMER

Subsystem: Fructose and mannose metabolism